Organism: Homo sapiens
Category: Metabolic

Description
A triglyceride (TG, triacylglycerol, TAG, or triacylglyceride) is an ester derived from glycerol and three fatty acids. Triglycerides are the main constituents of body fat in humans and other animals, as well as vegetable fat. They are also present in the blood to enable the bidirectional transference of adipose fat and blood glucose from the liver, and are a major component of human skin oils. (Wikipedia) De novo biosynthesis of triglycerides is also known as the phosphatidic acid pathway, and it is mainly associated with the liver and adipose tissue. All membrane-localized enzymes are coloured dark green in the image. First, dihydroxyacetone phosphate (or glycerone phosphate) from glycolysis is used by the cytosolic enzyme glycerol-3-phosphate dehydrogenase [NAD(+)] to synthesize sn-glycerol 3-phosphate. Second, the mitochondrial outer membrane enzyme glycerol-3-phosphate acyltransferase esterifies an acyl-group to the sn-1 position of sn-glycerol 3-phosphate to form 1-acyl-sn-glycerol 3-phosphate (lysophosphatidic acid or LPA). The next three steps are localized to the endoplasmic reticulum membrane. The enzyme 1-acyl-sn-glycerol-3-phosphate acyltransferase converts LPA into phosphatidic acid (1,2-diacyl-sn-glycerol 3-phosphate) by esterifying an acyl-group to the sn-2 position of the glycerol backbone. Next, magnesium-dependent phosphatidate phosphatase catalyzes the conversion of phosphatidic acid into diacylglycerol. Last, the enzyme diacylglycerol O-acyltransferase synthesizes triacylglycerol from diacylglycerol and a fatty acyl-CoA.

Steps
1. NADH + Dihydroxyacetone phosphate + Hydrogen Ion => NAD + Glycerol 3-phosphate; catalyst: Glycerol-3-phosphate dehydrogenase [NAD(+)], cytoplasmic (GPD1)
2. Isotetracosanoyl-CoA + Glycerol 3-phosphate => Coenzyme A + LPA(i-24:0/0:0); catalyst: Glycerol-3-phosphate acyltransferase 1, mitochondrial (GPAM)
3. Anteisopentadecanoyl-CoA + LPA(i-24:0/0:0) => Coenzyme A + PA(i-24:0/a-15:0); catalyst: 1-acyl-sn-glycerol-3-phosphate acyltransferase alpha (AGPAT1)
4. PA(i-24:0/a-15:0) + Water => DG(i-24:0/a-15:0/0:0) + Phosphate; catalyst: Phosphatidate phosphatase LPIN1 (LPIN1)
5. Stearoyl-CoA + DG(i-24:0/a-15:0/0:0) => Coenzyme A + TG(i-24:0/a-15:0/18:0); catalyst: Diacylglycerol O-acyltransferase 1 (DGAT1)

Linked pathways
Glycolysis via Dihydroxyacetone phosphate

Proteins
Glycerol-3-phosphate acyltransferase 1, mitochondrial (GPAM, Q9HCL2); Glycerol-3-phosphate dehydrogenase [NAD(+)], cytoplasmic (GPD1, P21695); 1-acyl-sn-glycerol-3-phosphate acyltransferase alpha (AGPAT1, Q99943); Diacylglycerol O-acyltransferase 1 (DGAT1, O75907); Phosphatidate phosphatase LPIN1 (LPIN1, Q14693)

Metabolites
Anteisopentadecanoyl-CoA; Coenzyme A; DG(i-24:0/a-15:0/0:0); Dihydroxyacetone phosphate; Glycerol 3-phosphate; Hydrogen Ion; Isotetracosanoyl-CoA; LPA(i-24:0/0:0); NAD; NADH; PA(i-24:0/a-15:0); Phosphate; Stearoyl-CoA; TG(i-24:0/a-15:0/18:0); Water

References
PMID 18238778, PMID 21873652, PMID 16214399, PMID 8944226, PMID 24549054, PMID 7772607, PMID 14702039, PMID 17974005

Pathway: De Novo Triacylglycerol Biosynthesis TG(i-24:0/a-15:0/18:0) (SMP0042863, PW043767)